Prevotella buccalis UMB0536 16933 8 22 1 (ModelSEED/AGORA2_models): Anaplerotic Reactions
Organism: Hoylesella buccalis
3 reactions and 1 gene.
The model file names no subsystems; reactions are grouped by the subsystem or pathway that their identifiers have in BiGG, VMH, KEGG or MetaCyc, so a group may be only a fragment of its pathway.

1. Malic Enzyme (NADP) (ME2), EC 1.1.1.40
   L-malate + NADP+ -> CO2 + NADPH + Pyruvate  (cytoplasm)
   Genes: CJ231_RS06320

2. Inorganic Diphosphatase (PPA), EC 3.6.1.1
   H2O + Diphosphate -> H+ + 2 phosphate  (cytoplasm)

3. Inorganic Triphosphatase (PPA2), EC 3.6.1.25
   H2O + triphosphate(5-) -> H+ + phosphate + Diphosphate  (cytoplasm)